Metabolic pathways - Garra rufa (doctor fish) (part 11 of 12)
KEGG pathway grf01100
Organism: Garra rufa (doctor fish) (Eukaryotes > Animals > Fishes > Cypriniformes)
The steps and any description are KEGG's general ones. This genome's genes are matched to them by orthology.

Further reactions
  Nicotinamide D-ribonucleotide <=> NAD+. NAD+ + H2O <=> AMP + Nicotinamide D-ribonucleotide (R00103, EC 3.6.1.22, 3.6.1.9). Catalysed by ectonucleotide pyrophosphatase/phosphodiesterase family member 1/3: 141348628; NAD+ diphosphatase: nudt12, 141287778, nudt13.
  Nicotinamide D-ribonucleotide <=> NAD+. ATP + Nicotinamide D-ribonucleotide <=> Diphosphate + NAD+ (R00137, EC 2.7.7.1, 2.7.7.18). Catalysed by nicotinamide mononucleotide adenylyltransferase: nmnat1, nmnat2, nmnat3.
  Nicotinamide D-ribonucleotide <=> Nicotinamide. Nicotinamide D-ribonucleotide + Diphosphate <=> Nicotinamide + 5-Phospho-alpha-D-ribose 1-diphosphate (R01271, EC 2.4.2.12). Catalysed by nicotinamide phosphoribosyltransferase: nampt2 (141293735).
  Nicotinamide-beta-riboside <=> Nicotinamide D-ribonucleotide. ATP + Nicotinamide-beta-riboside <=> ADP + Nicotinamide D-ribonucleotide (R02324, EC 2.7.1.22). Catalysed by nicotinamide/nicotinate riboside kinase: nmrk1, mibp, nmrk2, mibp2.
  Bilirubin <=> Bilirubin beta-diglucuronide. 2 UDP-glucuronate + Bilirubin <=> 2 UDP + Bilirubin beta-diglucuronide (R02389, EC 2.4.1.17). Catalysed by glucuronosyltransferase: ugt5d1, ugt5g1, 141336216, 141340345, 141340448, ugt5f1.
  Bilirubin <=> Biliverdin. Bilirubin + NAD+ <=> Biliverdin + NADH + H+ (R02391, EC 1.3.1.24). Catalysed by biliverdin reductase: blvra (141343902).
  Bilirubin <=> Biliverdin. Bilirubin + NADP+ <=> Biliverdin + NADPH + H+ (R02393, EC 1.3.1.24). Catalysed by biliverdin reductase: blvra.
  Cysteamine <=> Hypotaurine. Cysteamine + Oxygen <=> Hypotaurine (R02467, EC 1.13.11.19). Catalysed by cysteamine dioxygenase: adob (141296027), adoa (141298196).
  Deoxycytidine <=> Deoxyuridine. Deoxycytidine + H2O <=> Deoxyuridine + Ammonia (R02485, EC 3.5.4.5). Catalysed by cytidine deaminase: cdaa, cdab, 141332316.
  Deoxyuridine <=> dUMP. ATP + Deoxyuridine <=> ADP + dUMP (R02099, EC 2.7.1.21). Catalysed by thymidine kinase: tk1, tk2.
  Deoxyuridine <=> dUMP. dUMP + H2O <=> Deoxyuridine + Orthophosphate (R02102, EC 3.1.3.5, 3.1.3.89). Catalysed by 5'-nucleotidase: nt5c1aa, 141292836, nt5c1ab, 141298152, nt5c2l1, 141301875, 141325264, nt5c2a, nt5c1ba, nt5c1bb; 5'-deoxynucleotidase: hddc2; 5'-nucleotidase: nt5e.
  Deoxyuridine <=> Uracil. Deoxyuridine + Orthophosphate <=> Uracil + 2-Deoxy-D-ribose 1-phosphate (R02484, EC 2.4.2.3, 2.4.2.4, 2.4.2.1). Catalysed by uridine phosphorylase: upp2, upp1; thymidine phosphorylase: tymp; purine-nucleoside phosphorylase: pnp4a, pnp5a, pnp4b, 141343734, 141344187, pnp6.
  (R)-Lactaldehyde <=> Methylglyoxal. (R)-Lactaldehyde + NAD+ <=> Methylglyoxal + NADH + H+ (R02527, EC 1.1.1.79). Catalysed by glyoxylate/hydroxypyruvate reductase: grhpra, grhprb.
  (R)-S-Lactoylglutathione <=> Methylglyoxal. (R)-S-Lactoylglutathione <=> Glutathione + Methylglyoxal (R02530, EC 4.4.1.5). Catalysed by lactoylglutathione lyase: glo1 (141326141).
  Prostaglandin F2alpha <=> Prostaglandin E2. Prostaglandin F2alpha + NADP+ <=> Prostaglandin E2 + NADPH + H+ (R02581, EC 1.1.1.184, 1.1.1.189). Catalysed by carbonyl reductase 1: cbr1l, cbr1.
  Prostaglandin E2 <=> Prostaglandin H2. Prostaglandin H2 <=> Prostaglandin E2 (R02265, EC 5.3.99.3). Catalysed by microsomal prostaglandin-E synthase 2: ptgesl (141287219); microsomal prostaglandin-E synthase 1: ptges (141335551); cytosolic prostaglandin-E synthase: ptges3a (141290896), ptges3b (141291018).
  N-Trimethyl-2-aminoethylphosphonate <=> CMP-N-trimethyl-2-aminoethylphosphonate. CTP + N-Trimethyl-2-aminoethylphosphonate <=> Diphosphate + CMP-N-trimethyl-2-aminoethylphosphonate (R02590, EC 2.7.7.15). Catalysed by choline-phosphate cytidylyltransferase: pcyt1bb, pcyt1ba, pcyt1ab, pcyt1aa.
  CMP-N-trimethyl-2-aminoethylphosphonate <=> Diacylglyceryl-N-trimethyl-2-aminoethylphosphonate. CMP-N-trimethyl-2-aminoethylphosphonate + 1,2-Diacyl-sn-glycerol <=> CMP + Diacylglyceryl-N-trimethyl-2-aminoethylphosphonate (R04922, EC 2.7.8.2). Catalysed by diacylglycerol cholinephosphotransferase: chpt1; choline/ethanolamine phosphotransferase: cept1a, 141286854, cept1b, 141338503.
  beta-D-Fructose 2,6-bisphosphate <=> beta-D-Fructose 6-phosphate. beta-D-Fructose 2,6-bisphosphate + H2O <=> beta-D-Fructose 6-phosphate + Orthophosphate (R02731, EC 3.1.3.46). Catalysed by 6-phosphofructo-2-kinase / fructose-2,6-biphosphatase 3: pfkfb3 (141333785); fructose-2,6-bisphosphatase: tigara (141301672), tigarb (141333542).
  beta-D-Fructose 6-phosphate <=> alpha-D-Glucose 6-phosphate. alpha-D-Glucose 6-phosphate <=> beta-D-Fructose 6-phosphate (R02740, EC 5.3.1.9). Catalysed by glucose-6-phosphate isomerase: gpia, gpib.
  2-Deoxy-D-ribose 5-phosphate <=> D-Glyceraldehyde 3-phosphate. 2-Deoxy-D-ribose 5-phosphate <=> D-Glyceraldehyde 3-phosphate + Acetaldehyde (R01066, EC 4.1.2.4). Catalysed by deoxyribose-phosphate aldolase: dera (141333261).
  2-Deoxy-D-ribose 5-phosphate <=> Deoxyribose. 2-Deoxy-D-ribose 5-phosphate + ADP <=> Deoxyribose + ATP (R02750, EC 2.7.1.15). Catalysed by ribokinase: rbks.
  (3R)-3-Hydroxyacyl-[acyl-carrier protein] <=> trans-2,3-Dehydroacyl-[acyl-carrier protein]. (3R)-3-Hydroxyacyl-[acyl-carrier protein] <=> trans-2,3-Dehydroacyl-[acyl-carrier protein] + H2O (R10208, EC 4.2.1.-). Catalysed by 3-hydroxyacyl-thioester dehydratase, animal type: 141339086.
  P1,P4-Bis(5'-xanthosyl) tetraphosphate <=> XTP. P1,P4-Bis(5'-xanthosyl) tetraphosphate + H2O <=> XTP + Xanthosine 5'-phosphate (R02805, EC 3.6.1.17). Catalysed by bis(5'-nucleosidyl)-tetraphosphatase: nudt2.
  XTP <=> Xanthosine 5'-phosphate. XTP + H2O <=> Xanthosine 5'-phosphate + Diphosphate (R02720, EC 3.6.1.66). Catalysed by XTP/dITP diphosphohydrolase: 141283405, itpa.
  21-Deoxycortisol <=> Cortisol. 21-Deoxycortisol + [Reduced NADPH---hemoprotein reductase] + Oxygen <=> Cortisol + [Oxidized NADPH---hemoprotein reductase] + H2O (R02838, EC 1.14.14.16). Catalysed by steroid 21-monooxygenase: cyp21a2.
  5-Hydroxyindoleacetaldehyde <=> Serotonin. Serotonin + H2O + Oxygen <=> 5-Hydroxyindoleacetaldehyde + Ammonia + Hydrogen peroxide (R02908, EC 1.4.3.4). Catalysed by monoamine oxidase: maoa.
  Pantetheine <=> Pantetheine 4'-phosphate. ATP + Pantetheine <=> ADP + Pantetheine 4'-phosphate (R02971, EC 2.7.1.33). Catalysed by type II pantothenate kinase: pank1a, pank1b, pank2.
  Leukotriene B4 <=> Leukotriene A4. Leukotriene A4 + H2O <=> Leukotriene B4 (R03057, EC 3.3.2.6). Catalysed by leukotriene-A4 hydrolase: lta4h (141333178).
  Leukotriene A4 <=> 5(S)-HPETE. 5(S)-HPETE <=> Leukotriene A4 + H2O (R03058, EC 1.13.11.34). Catalysed by arachidonate 5-lipoxygenase: 141333943.
  5(S)-HPETE <=> Arachidonate. Arachidonate + Oxygen <=> 5(S)-HPETE (R01595, EC 1.13.11.34). Catalysed by arachidonate 5-lipoxygenase: 141333943.
  5(S)-HPETE <=> 5(S)-HETE. 2 Glutathione + 5(S)-HPETE <=> Glutathione disulfide + 5(S)-HETE + H2O (R07034, EC 1.11.1.12). Catalysed by phospholipid-hydroperoxide glutathione peroxidase: gpx4a, gpx4b.
  Leukotriene C4 <=> Leukotriene A4. Leukotriene A4 + Glutathione <=> Leukotriene C4 (R03059, EC 4.4.1.20). Catalysed by leukotriene-C4 synthase: ltc4s (141288995).
  3-Mercaptolactate <=> Mercaptopyruvate. 3-Mercaptolactate + NAD+ <=> Mercaptopyruvate + NADH + H+ (R03104, EC 1.1.1.27). Catalysed by L-lactate dehydrogenase: ldhbb, ldha, 141301250, ldhba.
  N-Formyl-L-aspartate <=> L-Aspartate. N-Formyl-L-aspartate + H2O <=> Formate + L-Aspartate (R00526, EC 3.5.1.15). Catalysed by aspartoacylase: aspa.
  4-Trimethylammoniobutanal <=> 4-Trimethylammoniobutanoate. 4-Trimethylammoniobutanal + NAD+ + H2O <=> 4-Trimethylammoniobutanoate + NADH + H+ (R03283, EC 1.2.1.3, 1.2.1.47). Catalysed by aldehyde dehydrogenase (NAD+): aldh3a2a, aldh3a1, aldh3a2b, aldh2.2, aldh16a1; aldehyde dehydrogenase family 9 member A1: aldh9a1a.1, aldh9a1b; aldehyde dehydrogenase family 7 member A1: aldh7a1.
  4-Trimethylammoniobutanoate <=> Carnitine. 4-Trimethylammoniobutanoate + 2-Oxoglutarate + Oxygen <=> Carnitine + Succinate + CO2 (R02397, EC 1.14.11.1). Catalysed by gamma-butyrobetaine dioxygenase: bbox1 (141331994).
  Pseudouridine <=> Pseudouridine 5'-phosphate. ATP + Pseudouridine <=> ADP + Pseudouridine 5'-phosphate (R03315, EC 2.7.1.83). Catalysed by pseudouridylate synthase / pseudouridine kinase: 141301163.
  D-myo-Inositol 1,3-bisphosphate <=> Inositol 1-phosphate. D-myo-Inositol 1,3-bisphosphate + H2O <=> Inositol 1-phosphate + Orthophosphate (R03330, EC 3.1.3.64). Catalysed by myotubularin: mtm1.
  Protein lysine <=> Procollagen 5-hydroxy-L-lysine. Protein lysine + 2-Oxoglutarate + Oxygen <=> Procollagen 5-hydroxy-L-lysine + Succinate + CO2 (R03376, EC 1.14.11.4). Catalysed by procollagen-lysine,2-oxoglutarate 5-dioxygenase 1: plod1a (141286823).
  Procollagen 5-hydroxy-L-lysine <=> 5-(D-Galactosyloxy)-L-lysine-procollagen. UDP-alpha-D-galactose + Procollagen 5-hydroxy-L-lysine <=> UDP + 5-(D-Galactosyloxy)-L-lysine-procollagen (R03380, EC 2.4.1.50). Catalysed by collagen beta-1,O-galactosyltransferase: colgalt2b (141286883), cercam (141299080), colgalt1b (141335982), colgalt1a (141344618), colgalt2a (141344862).
  L-Hydroxylysine <=> 5-Phosphooxy-L-lysine. GTP + L-Hydroxylysine <=> GDP + 5-Phosphooxy-L-lysine (R03378, EC 2.7.1.81). Catalysed by hydroxylysine kinase: hykk.2 (141338731).
  5-Phosphooxy-L-lysine <=> L-2-Aminoadipate 6-semialdehyde. 5-Phosphooxy-L-lysine + H2O <=> L-2-Aminoadipate 6-semialdehyde + Ammonia + Orthophosphate (R10270, EC 4.2.3.134). Catalysed by 5-phosphonooxy-L-lysine phospho-lyase: phykpl (141284329).
  1-(1-Alkenyl)-sn-glycero-3-phosphoethanolamine <=> sn-Glycero-3-phosphoethanolamine. 1-(1-Alkenyl)-sn-glycero-3-phosphoethanolamine + H2O <=> Aldehyde + sn-Glycero-3-phosphoethanolamine (R03415, EC 3.3.2.2). Catalysed by alkenylglycerophosphocholine hydrolase: tmem86a (141301021), tmem86b (141320182).
  N6,N6,N6-Trimethyl-L-lysine <=> (3S)-3-Hydroxy-N6,N6,N6-trimethyl-L-lysine. N6,N6,N6-Trimethyl-L-lysine + 2-Oxoglutarate + Oxygen <=> (3S)-3-Hydroxy-N6,N6,N6-trimethyl-L-lysine + Succinate + CO2 (R03451, EC 1.14.11.8). Catalysed by trimethyllysine dioxygenase: tmlhe (141292590).
  1D-myo-Inositol 3,4,5,6-tetrakisphosphate <=> 1D-myo-Inositol 1,3,4,5,6-pentakisphosphate. ATP + 1D-myo-Inositol 3,4,5,6-tetrakisphosphate <=> ADP + 1D-myo-Inositol 1,3,4,5,6-pentakisphosphate (R03479, EC 2.7.1.134). Catalysed by inositol-1,3,4-trisphosphate 5/6-kinase / inositol-tetrakisphosphate 1-kinase: itpk1b.
  Vitamin K1 epoxide <=> Phylloquinol. Gla protein + Vitamin K1 epoxide + H2O <=> Gla protein precursor + Phylloquinol + CO2 + Oxygen (R05144, EC 4.1.1.90). Catalysed by vitamin K-dependent gamma-carboxylase: ggcx (141299115).
  2-Hydroxyglutarate <=> 2-Oxoglutarate. 2-Hydroxyglutarate + FAD <=> 2-Oxoglutarate + FADH2 (R03534, EC 1.1.99.2). Catalysed by 2-hydroxyglutarate dehydrogenase: l2hgdh (141326183).
  Carbamate <=> Carbamoyl phosphate. ATP + Carbamate <=> ADP + Carbamoyl phosphate (R01395, EC 6.3.5.5). Catalysed by carbamoyl-phosphate synthase / aspartate carbamoyltransferase / dihydroorotase: cad.
  L-Selenocysteine <=> L-Alanine + Hydrogen selenide. L-Selenocysteine + Reduced acceptor <=> Hydrogen selenide + L-Alanine + Acceptor (R03599, EC 4.4.1.16). Catalysed by selenocysteine lyase: scly (141346934).
  Hydrogen selenide <=> Selenophosphoric acid. ATP + Hydrogen selenide + H2O <=> AMP + Selenophosphoric acid + Orthophosphate (R03595, EC 2.7.9.3). Catalysed by selenide, water dikinase: sephs3 (141290810), sephs1 (141345938).
  Selenophosphoric acid <=> L-Selenocysteinyl-tRNA(Sec). O-Phosphoseryl-tRNA(Sec) + Selenophosphoric acid + H2O <=> L-Selenocysteinyl-tRNA(Sec) + 2 Orthophosphate (R08224, EC 2.9.1.2). Catalysed by O-phospho-L-seryl-tRNASec:L-selenocysteinyl-tRNA synthase: sepsecs (141332152).
  Linoleate <=> Phosphatidylcholine. Phosphatidylcholine + H2O <=> 1-Acyl-sn-glycero-3-phosphocholine + Linoleate (R07064, EC 3.1.1.4). Catalysed by secretory phospholipase A2: proca1, 141286708, 141287652, pla2g3, pla2g10, pla2g12a; cytosolic phospholipase A2: 141296057; calcium-independent phospholipase A2: pla2g6.
  Glutaminyl-tRNA <=> L-Glutamine. ATP + L-Glutamine + tRNA(Gln) <=> AMP + Diphosphate + Glutaminyl-tRNA (R03652, EC 6.1.1.18). Catalysed by glutaminyl-tRNA synthetase: qars1 (141286900).
  L-Dopachrome <=> 5,6-Dihydroxyindole-2-carboxylate (R03673, EC 5.3.3.12). Catalysed by dopachrome tautomerase: dct (141340722).
  5,6-Dihydroxyindole-2-carboxylate <=> 5,6-Indolequinone-2-carboxylic acid. 2 5,6-Dihydroxyindole-2-carboxylate + Oxygen <=> 2 5,6-Indolequinone-2-carboxylic acid + 2 H2O (R08965, EC 1.14.18.-). Catalysed by tyrosinase-related protein 1: tyrp1a (141331772), tyrp1b (141337192).
  5,6-Dihydroxyindole <=> Indole-5,6-quinone. 2 5,6-Dihydroxyindole + Oxygen <=> 2 Indole-5,6-quinone + 2 H2O (R04884, EC 1.14.18.1). Catalysed by tyrosinase: 141284503, tyr.
  2-Dehydro-3-deoxy-L-fuconate <=> L-Fuconate. L-Fuconate <=> 2-Dehydro-3-deoxy-L-fuconate + H2O (R03688, EC 4.2.1.68). Catalysed by L-fuconate dehydratase: enosf1 (141330909).
  Aminoacetone <=> Methylglyoxal. Aminoacetone + H2O + Oxygen <=> Methylglyoxal + Ammonia + Hydrogen peroxide (R02529, EC 1.4.3.21, 1.4.3.4). Catalysed by monoamine oxidase: maoa; primary-amine oxidase: aoc2.
  Linoleoyl-CoA <=> gamma-Linolenoyl-CoA. Linoleoyl-CoA + 2 Ferrocytochrome b5 + Oxygen + 2 H+ <=> gamma-Linolenoyl-CoA + 2 Ferricytochrome b5 + 2 H2O (R03814, EC 1.14.19.3). Catalysed by acyl-CoA 6-desaturase (Delta-6 desaturase): fads2 (141301527).
  Phylloquinone <=> Phylloquinol. Phylloquinone + NADH + H+ <=> Phylloquinol + NAD+ (R03816, EC 1.6.5.2). Catalysed by NAD(P)H dehydrogenase (quinone): nqo1.
  Tryparedoxin <=> Tryparedoxin disulfide. 2'-Deoxyribonucleoside diphosphate + Tryparedoxin disulfide + H2O <=> Ribonucleoside diphosphate + Tryparedoxin (R08363, EC 1.17.4.1). Catalysed by ribonucleoside-diphosphate reductase subunit M1: rrm1; ribonucleoside-diphosphate reductase subunit M2: rrm2b, 141305384, rrm2.
  Protein lysine <=> Protein N6-methyl-L-lysine. Protein lysine + S-Adenosyl-L-methionine <=> Protein N6-methyl-L-lysine + S-Adenosyl-L-homocysteine (R03875, EC 2.1.1.354, 2.1.1.355, 2.1.1.356, 2.1.1.357, 2.1.1.359, 2.1.1.360, 2.1.1.361, 2.1.1.364, 2.1.1.367, 2.1.1.370, 2.1.1.371, 2.1.1.60). Catalysed by [histone H3]-lysine9 N-methyltransferase (ecotropic virus integration site 1 protein): 141284675; [histone H3]-lysine4 N-trimethyltransferase ASH1L: ash1l (141289137); [histone H3]-lysine4 N-trimethyltransferase MLL1: kmt2a (141284512); [histone H3]-lysine4 N-trimethyltransferase MLL2: kmt2d (141290801); [histone H3]-lysine4 N-trimethyltransferase MLL3: kmt2ca (141300000), kmt2cb (141344597); [histone H3]-lysine4 N-trimethyltransferase MLL5: kmt2e (141333757); [histone H3]-lysine9 N-trimethyltransferase SUV39H: suv39h1b (141286581), suv39h1a (141287691); [histone H3]-lysine9 N-trimethyltransferase EHMT: ehmt2 (141289301), ehmt1b (141292213), ehmt1a (141334696); [histone H3]-lysine4 N-trimethyltransferase SETD1: setd1bb (141287478), setd1ba (141299272), setd1a (141334892); [histone H3]-lysine36 N-trimethyltransferase: setd2 (141343229); [histone H3]-lysine36 N-dimethyltransferase NSD2: nsd2 (141326363); [histone H3]-lysine4 N-dimethyltransferase / [histone H3]-lysine27 N-dimethyltransferase: nsd3 (141299102); [histone H3]-lysine4/36 N-trimethyltransferase SMYD: smyd2b (141283551), smyd1b (141286832), smyd2a (141295790), smyd1a (141334355); [histone H3]-lysine79 N-trimethyltransferase: dot1l (141338994); [histone H4]-lysine20 N-methyltransferase SETD8: kmt5ab (141334401); [histone H3]-lysine27 N-trimethyltransferase EZH2: ezh2 (141300059); [histone H3]-lysine4 N-methyltransferase: setd7 (141287967); [histone H3]-lysine9 N-trimethyltransferase PRDM2: prdm2a (141287282), prdm2b (141293693); [histone H3]-lysine36 N-dimethyltransferase SETMAR: setmar (141294251); [histone H3]-lysine4 N-trimethyltransferase MLL4: kmt2bb (141285331), kmt2ba (141289281); [histone H3]-lysine36 N-dimethyltransferase NSD1: nsd1a (141287962); [histone H3]-lysine27 N-trimethyltransferase EZH1: ezh1 (141323405); calmodulin-lysine N-methyltransferase: camkmt (141325412); [histone H4]-lysine20 N-methyltransferase PRDM6: prdm6 (141287571); [histone H3]-lysine4 N-trimethyltransferase PRDM7/9: prdm9 (141297284); [histone H3]-lysine9 N-methyltransferase: prdm16 (141287091).
  Protein N6-methyl-L-lysine <=> Protein N6,N6-dimethyl-L-lysine. S-Adenosyl-L-methionine + Protein N6-methyl-L-lysine <=> S-Adenosyl-L-homocysteine + Protein N6,N6-dimethyl-L-lysine (R04866, EC 2.1.1.354, 2.1.1.355, 2.1.1.356, 2.1.1.357, 2.1.1.359, 2.1.1.360, 2.1.1.362, 2.1.1.370, 2.1.1.371, 2.1.1.60). Catalysed by [histone H3]-lysine4 N-trimethyltransferase ASH1L: ash1l; [histone H3]-lysine4 N-trimethyltransferase MLL1: kmt2a; [histone H3]-lysine4 N-trimethyltransferase MLL2: kmt2d; [histone H3]-lysine4 N-trimethyltransferase MLL3: kmt2ca, kmt2cb; [histone H3]-lysine4 N-trimethyltransferase MLL5: kmt2e; [histone H3]-lysine9 N-trimethyltransferase SUV39H: suv39h1b, suv39h1a; [histone H3]-lysine9 N-trimethyltransferase EHMT: ehmt2, ehmt1b, ehmt1a; [histone H3]-lysine4 N-trimethyltransferase SETD1: setd1bb, setd1ba, setd1a; [histone H3]-lysine36 N-trimethyltransferase: setd2; [histone H3]-lysine36 N-dimethyltransferase NSD2: nsd2; [histone H3]-lysine4 N-dimethyltransferase / [histone H3]-lysine27 N-dimethyltransferase: nsd3; [histone H3]-lysine4/36 N-trimethyltransferase SMYD: smyd2b, smyd1b, smyd2a, smyd1a; [histone H3]-lysine79 N-trimethyltransferase: dot1l; [histone H4]-N-methyl-L-lysine20 N-methyltransferase: 141345740, kmt5b (141346137); [histone H3]-lysine27 N-trimethyltransferase EZH2: ezh2; [histone H3]-lysine9 N-trimethyltransferase PRDM2: prdm2a, prdm2b; [histone H3]-lysine36 N-dimethyltransferase SETMAR: setmar; [histone H3]-lysine4 N-trimethyltransferase MLL4: kmt2bb, kmt2ba; [histone H3]-lysine36 N-dimethyltransferase NSD1: nsd1a; [histone H3]-lysine27 N-trimethyltransferase EZH1: ezh1; calmodulin-lysine N-methyltransferase: camkmt; [histone H3]-lysine4 N-trimethyltransferase PRDM7/9: prdm9.
  Protein N6,N6-dimethyl-L-lysine <=> Protein N6,N6,N6-trimethyl-L-lysine. S-Adenosyl-L-methionine + Protein N6,N6-dimethyl-L-lysine <=> S-Adenosyl-L-homocysteine + Protein N6,N6,N6-trimethyl-L-lysine (R04867, EC 2.1.1.354, 2.1.1.355, 2.1.1.356, 2.1.1.359, 2.1.1.360, 2.1.1.366, 2.1.1.60). Catalysed by [histone H3]-lysine4 N-trimethyltransferase ASH1L: ash1l; [histone H3]-lysine4 N-trimethyltransferase MLL1: kmt2a; [histone H3]-lysine4 N-trimethyltransferase MLL2: kmt2d; [histone H3]-lysine4 N-trimethyltransferase MLL3: kmt2ca, kmt2cb; [histone H3]-lysine4 N-trimethyltransferase MLL5: kmt2e; [histone H3]-lysine9 N-trimethyltransferase SUV39H: suv39h1b, suv39h1a; [histone H3]-lysine9 N-trimethyltransferase EHMT: ehmt2, ehmt1b, ehmt1a; [histone H3]-N6,N6-dimethyl-lysine9 N-methyltransferase: setdb1b (141342295); [histone H3]-lysine4 N-trimethyltransferase SETD1: setd1bb, setd1ba, setd1a; [histone H3]-lysine36 N-trimethyltransferase: setd2; [histone H3]-lysine36 N-dimethyltransferase NSD2: nsd2; [histone H3]-lysine4 N-dimethyltransferase / [histone H3]-lysine27 N-dimethyltransferase: nsd3; [histone H3]-lysine4/36 N-trimethyltransferase SMYD: smyd2b, smyd1b, smyd2a, smyd1a; [histone H3]-lysine79 N-trimethyltransferase: dot1l; [histone H3]-lysine27 N-trimethyltransferase EZH2: ezh2; [histone H3]-lysine9 N-trimethyltransferase PRDM2: prdm2a, prdm2b; [histone H3]-lysine4 N-trimethyltransferase MLL4: kmt2bb, kmt2ba; [histone H3]-lysine36 N-dimethyltransferase NSD1: nsd1a; [histone H3]-lysine27 N-trimethyltransferase EZH1: ezh1; calmodulin-lysine N-methyltransferase: camkmt; [histone H3]-lysine4 N-trimethyltransferase PRDM7/9: prdm9.
  Glutaminyl-tRNA <=> L-Glutamyl-tRNA(Gln). Glutaminyl-tRNA + L-Glutamate + Orthophosphate + ADP <=> L-Glutamyl-tRNA(Gln) + L-Glutamine + ATP + H2O (R03905, EC 6.3.5.7). Catalysed by aspartyl-tRNA(Asn)/glutamyl-tRNA(Gln) amidotransferase subunit A: qrsl1 (141295748); aspartyl-tRNA(Asn)/glutamyl-tRNA(Gln) amidotransferase subunit B: gatb (141331453); aspartyl-tRNA(Asn)/glutamyl-tRNA(Gln) amidotransferase subunit C: gatc (141335159).
  Chondroitin <=> Dermatan (R04104, EC 5.1.3.19). Catalysed by chondroitin-glucuronate 5-epimerase: dse (141283176), dselb (141300637), dsela (141344957).
  3-Hydroxyisovaleryl-CoA <=> 3-Methylcrotonyl-CoA. 3-Hydroxyisovaleryl-CoA <=> 3-Methylcrotonyl-CoA + H2O (R04137, EC 4.2.1.17). Catalysed by enoyl-CoA hydratase: echs1; enoyl-CoA hydratase / 3-hydroxyacyl-CoA dehydrogenase / 3,2-trans-enoyl-CoA isomerase: ehhadh; enoyl-CoA hydratase / long-chain 3-hydroxyacyl-CoA dehydrogenase: hadhab, hadhaa.
  2-Acyl-1-alkyl-sn-glycero-3-phosphate <=> 1-Alkyl-2-acylglycerol. 2-Acyl-1-alkyl-sn-glycero-3-phosphate + H2O <=> 1-Alkyl-2-acylglycerol + Orthophosphate (R04162, EC 3.1.3.4). Catalysed by phospholipid phosphatase: plpp3, 141286965, 141288765, plpp1a, ppap2d, plpp2b, plpp2a, 141345981.
  Globoside <=> alpha-D-Galactosyl-(1->4)-beta-D-galactosyl-(1->4)-beta-D-glucosyl-(1<->1)-ceramide. alpha-D-Galactosyl-(1->4)-beta-D-galactosyl-(1->4)-beta-D-glucosyl-(1<->1)-ceramide + N-Acetyl-D-galactosamine <=> Globoside + H2O (R04184, EC 3.2.1.52). Catalysed by hexosaminidase: hexa, hexb.
  alpha-D-Galactosyl-(1->4)-beta-D-galactosyl-(1->4)-beta-D-glucosyl-(1<->1)-ceramide <=> Lactosylceramide. alpha-D-Galactosyl-(1->4)-beta-D-galactosyl-(1->4)-beta-D-glucosyl-(1<->1)-ceramide + H2O <=> D-Galactose + Lactosylceramide (R03618, EC 3.2.1.22). Catalysed by alpha-galactosidase: gla.
  (2S,3S)-3-Hydroxy-2-methylbutanoyl-CoA <=> 2-Methylacetoacetyl-CoA. (2S,3S)-3-Hydroxy-2-methylbutanoyl-CoA + NAD+ <=> 2-Methylacetoacetyl-CoA + NADH + H+ (R04203, EC 1.1.1.178, 1.1.1.35). Catalysed by 3-hydroxyacyl-CoA dehydrogenase: hadh; enoyl-CoA hydratase / 3-hydroxyacyl-CoA dehydrogenase / 3,2-trans-enoyl-CoA isomerase: ehhadh; 3-hydroxyacyl-CoA dehydrogenase / 3-hydroxy-2-methylbutyryl-CoA dehydrogenase: hsd17b10 (141291442).
  (2S,3S)-3-Hydroxy-2-methylbutanoyl-CoA <=> 2-Methylbut-2-enoyl-CoA. (2S,3S)-3-Hydroxy-2-methylbutanoyl-CoA <=> 2-Methylbut-2-enoyl-CoA + H2O (R04204, EC 4.2.1.17). Catalysed by enoyl-CoA hydratase: echs1; enoyl-CoA hydratase / 3-hydroxyacyl-CoA dehydrogenase / 3,2-trans-enoyl-CoA isomerase: ehhadh; enoyl-CoA hydratase / long-chain 3-hydroxyacyl-CoA dehydrogenase: hadhab, hadhaa.
  2-Methylbut-2-enoyl-CoA <=> (S)-2-Methylbutanoyl-CoA. (S)-2-Methylbutanoyl-CoA + Acceptor <=> 2-Methylbut-2-enoyl-CoA + Reduced acceptor (R03172, EC 1.3.8.1, 1.3.8.5, 1.3.8.7). Catalysed by butyryl-CoA dehydrogenase: acads; acyl-CoA dehydrogenase: acadm; short-chain 2-methylacyl-CoA dehydrogenase: acadsb.
  2-Aminoethylphosphonate <=> CMP-2-aminoethylphosphonate. CTP + 2-Aminoethylphosphonate <=> Diphosphate + CMP-2-aminoethylphosphonate (R04247, EC 2.7.7.14). Catalysed by ethanolamine-phosphate cytidylyltransferase: 141337410.
  CMP-2-aminoethylphosphonate <=> Diacylglyceryl-2-aminoethylphosphonate. CMP-2-aminoethylphosphonate + 1,2-Diacyl-sn-glycerol <=> CMP + Diacylglyceryl-2-aminoethylphosphonate (R04920, EC 2.7.8.1). Catalysed by ethanolaminephosphotransferase: selenoi; choline/ethanolamine phosphotransferase: cept1a, 141286854, cept1b, 141338503.
  trans-3-Hydroxy-L-proline <=> 1-Pyrroline-2-carboxylate. trans-3-Hydroxy-L-proline <=> 1-Pyrroline-2-carboxylate + H2O (R04374, EC 4.2.1.77). Catalysed by trans-L-3-hydroxyproline dehydratase: l3hypdh (141348390).
  1-(1-Alkenyl)-sn-glycero-3-phosphoethanolamine <=> O-1-Alk-1-enyl-2-acyl-sn-glycero-3-phosphoethanolamine. Acyl-CoA + 1-(1-Alkenyl)-sn-glycero-3-phosphoethanolamine <=> CoA + O-1-Alk-1-enyl-2-acyl-sn-glycero-3-phosphoethanolamine (R04413, EC 2.3.1.121). Catalysed by lysophospholipid acyltransferase: 141283465, lpcat4.
  O-1-Alk-1-enyl-2-acyl-sn-glycero-3-phosphoethanolamine <=> 1-Alkyl-2-acylglycerophosphoethanolamine. 1-Alkyl-2-acylglycerophosphoethanolamine + 2 Ferrocytochrome b5 + Oxygen + 2 H+ <=> O-1-Alk-1-enyl-2-acyl-sn-glycero-3-phosphoethanolamine + 2 Ferricytochrome b5 + 2 H2O (R04571, EC 1.14.19.77). Catalysed by plasmanylethanolamine desaturase: peds1b (141286889), peds1a (141345691).
  O-1-Alk-1-enyl-2-acyl-sn-glycero-3-phosphoethanolamine <=> 1-Alkenyl-2-acylglycerol. O-1-Alk-1-enyl-2-acyl-sn-glycero-3-phosphoethanolamine + CMP <=> 1-Alkenyl-2-acylglycerol + CDP-ethanolamine (R07384, EC 2.7.8.1). Catalysed by ethanolaminephosphotransferase: selenoi; choline/ethanolamine phosphotransferase: cept1a, 141286854, cept1b, 141338503.
  O-1-Alk-1-enyl-2-acyl-sn-glycero-3-phosphoethanolamine <=> 2-Acyl-1-(1-alkenyl)-sn-glycero-3-phosphate. O-1-Alk-1-enyl-2-acyl-sn-glycero-3-phosphoethanolamine + H2O <=> 2-Acyl-1-(1-alkenyl)-sn-glycero-3-phosphate + Ethanolamine (R07385, EC 3.1.4.4). Catalysed by phospholipase D1/2: pld1b, pld2, 141340851, pld1a; phospholipase D3/4: 141296058, pld3.
  Phosphatidylinositol-3,4,5-trisphosphate <=> 1-Phosphatidyl-D-myo-inositol 4,5-bisphosphate. Phosphatidylinositol-3,4,5-trisphosphate + H2O <=> 1-Phosphatidyl-D-myo-inositol 4,5-bisphosphate + Orthophosphate (R04513, EC 3.1.3.67). Catalysed by phosphatidylinositol-3,4,5-trisphosphate 3-phosphatase and dual-specificity protein phosphatase PTEN: ptena, ptenb.
  Phosphatidylinositol-3,4,5-trisphosphate <=> 1-Phosphatidyl-D-myo-inositol 4,5-bisphosphate. ATP + 1-Phosphatidyl-D-myo-inositol 4,5-bisphosphate <=> ADP + Phosphatidylinositol-3,4,5-trisphosphate (R04545, EC 2.7.1.153). Catalysed by phosphatidylinositol-4,5-bisphosphate 3-kinase catalytic subunit alpha/beta/delta: pik3cb (141284622), 141290799, pik3cd (141290895), pik3ca (141293385).
  D-Galactosyl-N-acetyl-D-galactosaminyl-(N-acetylneuraminyl)-D-galactosyl-D-glucosylceramide <=> N-Acetyl-D-galactosaminyl-(N-acetylneuraminyl)-D-galactosyl-D-glucosylceramide. D-Galactosyl-N-acetyl-D-galactosaminyl-(N-acetylneuraminyl)-D-galactosyl-D-glucosylceramide + H2O <=> N-Acetyl-D-galactosaminyl-(N-acetylneuraminyl)-D-galactosyl-D-glucosylceramide + D-Galactose (R04633, EC 3.2.1.23). Catalysed by beta-galactosidase: glb1.
  N-Acetyl-D-galactosaminyl-(N-acetylneuraminyl)-D-galactosyl-D-glucosylceramide <=> GM3. N-Acetyl-D-galactosaminyl-(N-acetylneuraminyl)-D-galactosyl-D-glucosylceramide + H2O <=> GM3 + N-Acetyl-D-galactosamine (R04586, EC 3.2.1.52). Catalysed by hexosaminidase: hexa, hexb.
  GM3 <=> Lactosylceramide. Lactosylceramide + N-Acetylneuraminate <=> GM3 + H2O (R03491, EC 3.2.1.18). Catalysed by sialidase-2/3/4: neu4, 141292252, neu3.1, neu3.3.
  21-Deoxycortisol <=> 11beta-Hydroxyprogesterone. 21-Deoxycortisol + [Oxidized NADPH---hemoprotein reductase] + H2O <=> 11beta-Hydroxyprogesterone + [Reduced NADPH---hemoprotein reductase] + Oxygen (R04852, EC 1.14.14.19). Catalysed by steroid 17alpha-monooxygenase / 17alpha-hydroxyprogesterone deacetylase: 141325889, cyp17a1.
  5-Hydroxyindoleacetaldehyde <=> 5-Hydroxyindoleacetate. 5-Hydroxyindoleacetaldehyde + NAD+ + H2O <=> 5-Hydroxyindoleacetate + H+ + NADH (R04903, EC 1.2.1.3). Catalysed by aldehyde dehydrogenase (NAD+): aldh3a2a, aldh3a1, aldh3a2b, aldh2.2, aldh16a1; aldehyde dehydrogenase family 9 member A1: aldh9a1a.1, aldh9a1b; aldehyde dehydrogenase family 7 member A1: aldh7a1.
  5-Hydroxyindoleacetaldehyde <=> 5-Hydroxyindoleacetate. 5-Hydroxyindoleacetaldehyde + Oxygen + H2O <=> 5-Hydroxyindoleacetate + Hydrogen peroxide (R04904, EC 1.2.3.1). Catalysed by aldehyde oxidase: aox5, 141338364, aox6.
  5-Hydroxykynurenamine <=> 4,6-Dihydroxyquinoline. 5-Hydroxykynurenamine + H2O + Oxygen <=> 4,6-Dihydroxyquinoline + Ammonia + Hydrogen peroxide + H2O (R04908, EC 1.4.3.4). Catalysed by monoamine oxidase: maoa.
  5-Hydroxykynurenamine <=> 5-Hydroxykynurenine. 5-Hydroxykynurenamine + CO2 <=> 5-Hydroxykynurenine (R04909, EC 4.1.1.28). Catalysed by aromatic-L-amino-acid/L-tryptophan decarboxylase: ddc.
  Se-Methyl-L-selenocysteine <=> Methaneselenol. Se-Methyl-L-selenocysteine + H2O <=> Pyruvate + Ammonia + Methaneselenol (R09366, EC 4.4.1.1, 4.4.1.13). Catalysed by kynurenine---oxoglutarate transaminase / cysteine-S-conjugate beta-lyase / glutamine---phenylpyruvate transaminase: kyat1, 141346595; cystathionine gamma-lyase: 141346519, 141346605, 141346606.
  L-Selenocystathionine <=> Selenohomocysteine. L-Selenocystathionine + H2O <=> Selenohomocysteine + Ammonia + Pyruvate (R04941, EC 4.4.1.13). Catalysed by kynurenine---oxoglutarate transaminase / cysteine-S-conjugate beta-lyase / glutamine---phenylpyruvate transaminase: kyat1, 141346595.
  Selenohomocysteine <=> L-Selenomethionine. Selenohomocysteine + 5-Methyltetrahydropteroyltri-L-glutamate <=> L-Selenomethionine + Tetrahydropteroyltri-L-glutamate (R09365, EC 2.1.1.13). Catalysed by 5-methyltetrahydrofolate--homocysteine methyltransferase: mtr.
  L-Selenomethionine <=> Methaneselenol. L-Selenomethionine + H2O <=> Methaneselenol + Ammonia + 2-Oxobutanoate (R04770, EC 4.4.1.1). Catalysed by cystathionine gamma-lyase: 141346519, 141346605, 141346606.
  L-Selenomethionine <=> Selenomethionyl-tRNA(Met). ATP + L-Selenomethionine + tRNA(Met) <=> AMP + Diphosphate + Selenomethionyl-tRNA(Met) (R04773, EC 6.1.1.10). Catalysed by methionyl-tRNA synthetase: mars2 (141288924), mars1 (141347639).
  GA1 <=> GA2. GA1 + H2O <=> GA2 + D-Galactose (R05112, EC 3.2.1.23). Catalysed by beta-galactosidase: glb1.
  GA2 <=> Lactosylceramide. GA2 + H2O <=> Lactosylceramide + N-Acetyl-D-galactosamine (R03492, EC 3.2.1.52). Catalysed by hexosaminidase: hexa, hexb.
  trans-3-Chloroacrylic acid <=> trans-3-Chloroallyl aldehyde. trans-3-Chloroallyl aldehyde + H2O <=> trans-3-Chloroacrylic acid + 2 H+ (R05237, EC 1.2.1.3). Catalysed by aldehyde dehydrogenase (NAD+): aldh3a2a, aldh3a1, aldh3a2b, aldh2.2, aldh16a1.
  trans-3-Chloroallyl aldehyde <=> trans-3-Chloro-2-propene-1-ol. trans-3-Chloro-2-propene-1-ol + NAD+ <=> trans-3-Chloroallyl aldehyde + NADH + H+ (R05233, EC 1.1.1.1). Catalysed by S-(hydroxymethyl)glutathione dehydrogenase / alcohol dehydrogenase: adh8b.
